One subsystem of Thermotoga maritima MSB8 (matthiaskoenig/cy3sbml), a genome-scale metabolic model of Thermotoga maritima MSB8: 5 reactions.
The model file names no subsystems; reactions are grouped by the subsystem or pathway that their identifiers have in BiGG, VMH, KEGG or MetaCyc, so a group may be only a fragment of its pathway.

1. 3-sulfino-alanine transaminase (irreversible), EC 2.6.1.1
   3-Sulfino-L-alanine + 2-Oxoglutarate + H+ -> L-Glutamate + 3-Sulfinopyruvate  (cytosol)

2. L-Cysteate:2-oxoglutarate aminotransferase, EC 2.6.1.1
   2-Oxoglutarate + L-Cysteate <-> L-Glutamate + 3-Sulfopyruvate  (cytosol)

3. 3-Mercaptolactate:NAD+ oxidoreductase irreversible, EC 1.1.1.27
   Mercaptopyruvate + H+ + NADH -> NAD+ + 3-Mercaptolactate  (cytosol)

4. serine O-acetyltransferase, EC 2.3.1.30
   Acetyl-CoA + L-Serine <-> O-Acetyl-L-serine + CoA  (cytosol)

5. cysteine synthase, EC 2.5.1.47, 2.5.1.65
   Hydrogen sulfide + O-Acetyl-L-serine -> Acetate + H+ + L-Cysteine  (cytosol)

Subsystem: Cysteine Metabolism